Pathway: Inositol phosphate metabolism - Leisingera sp. M523
KEGG pathway leim00562
Organism: Leisingera sp. M523 (Prokaryotes > Bacteria > Alphaproteobacteria > Leisingera)
Derived from the reference map by orthology, which does not show that the pathway is active here.
Class: Metabolism > Carbohydrate metabolism

## Reactions
1D-myo-Inositol 3-phosphate => myo-Inositol. 1D-myo-Inositol 3-phosphate + H2O <=> myo-Inositol + Orthophosphate (R01187, EC 3.1.3.25). Catalysed by myo-inositol-1(or 4)-monophosphatase: K3557_06035, K3557_19565.
Inositol 1-phosphate => myo-Inositol. Inositol 1-phosphate + H2O <=> myo-Inositol + Orthophosphate (R01185, EC 3.1.3.25). Catalysed by myo-inositol-1(or 4)-monophosphatase: K3557_06035, K3557_19565.
3-Oxopropanoate => Acetyl-CoA. 3-Oxopropanoate + CoA + NAD+ <=> Acetyl-CoA + CO2 + NADH + H+ (R00705, EC 1.2.1.18, 1.2.1.27). Catalysed by malonate-semialdehyde dehydrogenase (acetylating) / methylmalonate-semialdehyde dehydrogenase: K3557_08045.
3-Oxopropanoate => Acetyl-CoA. 3-Oxopropanoate + CoA + NADP+ <=> Acetyl-CoA + CO2 + NADPH + H+ (R00706, EC 1.2.1.18). Catalysed by malonate-semialdehyde dehydrogenase (acetylating) / methylmalonate-semialdehyde dehydrogenase: K3557_08045.
Glycerone phosphate => D-Glyceraldehyde 3-phosphate. D-Glyceraldehyde 3-phosphate <=> Glycerone phosphate (R01015, EC 5.3.1.1). Catalysed by triosephosphate isomerase (TIM): tpiA (K3557_10940).
myo-Inositol 4-phosphate => myo-Inositol. myo-Inositol 4-phosphate + H2O <=> myo-Inositol + Orthophosphate (R01186, EC 3.1.3.25). Catalysed by myo-inositol-1(or 4)-monophosphatase: K3557_06035, K3557_19565.
